Chloroalkane and chloroalkene degradation in Streptococcus pyogenes SSI-1
Subsystem of 193567.3 (emmamglass/PATHGENN), a genome-scale metabolic model of Streptococcus pyogenes SSI-1. It holds 7 reactions and 5 genes.
The model file names no subsystems; reactions are grouped by the subsystem or pathway that their identifiers have in BiGG, VMH, KEGG or MetaCyc, so a group may be only a fragment of its pathway.
The model names genes by KEGG entries, such as sult:FA592_00015. These are probably homologs, not this organism's own genes.

1. rxn03790, EC 1.97.1.8
   PCE + H+ ⇌ TCE + Cl-  (cytosol)
   Genes: sult:FA592_00015

2. rxn03792, EC 1.97.1.8
   TCE + H+ ⇌ cis-1,2-Dichloroethene + Cl-  (cytosol)
   Genes: sult:FA592_00015

3. rxn03791, EC 1.97.1.8
   H+ + TCE ⇌ trans-1,2-Dichloroethene + Cl-  (cytosol)
   Genes: sult:FA592_00015

4. cis-1,3-Dichloropropene chlorohydrolase, EC 3.8.1.5
   cis-1,3-Dichloropropene + H2O ⇌ H+ + Cl- + cis-3-Chloro-2-propene-1-ol  (cytosol)
   Genes: dia:Dtpsy_1592

5. 1,2-Dichloroethane halidohydrolase, EC 3.8.1.5
   Dutch liquid + H2O ⇌ 2-Chloroethanol + H+ + Cl-  (cytosol)
   Genes: dia:Dtpsy_1592

6. trans-1,3-Dichloropropene chlorohydrolase, EC 3.8.1.5
   trans-1,3-Dichloropropene + H2O ⇌ trans-3-Chloro-2-propene-1-ol + H+ + Cl-  (cytosol)
   Genes: dia:Dtpsy_1592

7. cis-3-Chloro-2-propene-1-ol:NAD+ oxidoreductase, EC 1.1.1.1
   cis-3-Chloro-2-propene-1-ol + NAD ⇌ cis-3-Chloroallyl aldehyde + NADH + H+  (cytosol)
   Genes: std:SPPN_10495 or spg:SpyM3_0036 or spg:SpyM3_0037

Genes: std:SPPN_10495, spg:SpyM3_0036, spg:SpyM3_0037, sult:FA592_00015, dia:Dtpsy_1592